iMM1415 (pascalaldo/bigg_models_data): Vitamin B6 Metabolism
Organism: Mus musculus
9 reactions and 4 genes.

reaction | equation | compartment | EC | gene rule | PMID
Hypothetical enyme | H2O + Pyridoxamine 5'-phosphate → Phosphate + Pyridoxamine | cytosol | 3.1.3.74 | Pdxp | -
Pyridoxamine kinase | Pyridoxamine + ATP C10H12N5O13P3 → Pyridoxamine 5'-phosphate + H+ + ADP C10H12N5O10P2 | cytosol | 2.7.1.35 | Pdxk | -
PYAM5POr | H2O + Pyridoxamine 5'-phosphate + O2 ⇌ Hydrogen peroxide + Ammonium + Pyridoxal 5'-phosphate | cytosol | - | Pnpo | -
PDX5PO | Pyridoxine 5'-phosphate + O2 ⇌ Hydrogen peroxide + Pyridoxal 5'-phosphate | cytosol | - | Pnpo | -
Pyridoxal 5-phosphate phosphatase | Pyridoxal 5'-phosphate + H2O → Phosphate + Pyridoxal | cytosol | 3.1.3.74 | Pdxp | -
Pyridoxal dehydrogenase | O2 + Pyridoxal + H2O → 4-Pyridoxate + Hydrogen peroxide | cytosol | 1.2.3.8 | Aox1 | -
Pyridoxal kinase | Pyridoxal + ATP C10H12N5O13P3 → Pyridoxal 5'-phosphate + H+ + ADP C10H12N5O10P2 | cytosol | 2.7.1.35 | Pdxk | -
Pyridoxine 5-phosphate phosphatase | H2O + Pyridoxine 5'-phosphate → Phosphate + Pyridoxine | cytosol | 3.1.3.74 | Pdxp | -
Pyridoxine kinase | Pyridoxine + ATP C10H12N5O13P3 → Pyridoxine 5'-phosphate + H+ + ADP C10H12N5O10P2 | cytosol | 2.7.1.35 | Pdxk | -